Aromatic Acid Breakdown in an organism or community that the file does not name
Subsystem of iSF1195 (SBRG/bigg_models), a genome-scale metabolic model of an organism or community that the file does not name. It holds 4 reactions and 8 genes.

1. OPET decarboxylase (OPETDC)
   5-Carboxy-2-oxohept-3-enedioate -> 2-Hydroxyhepta-2-4-dienedioate + CO2  (cytosol)
   Genes: SF4384

2. HPA permease (3HOXPACt2pp)
   H+ [periplasm] + 3 Hydroxyphenylacetic acid [periplasm] -> H+ [cytosol] + 3 Hydroxyphenylacetic acid [cytosol]
   Genes: SF4378

3. HPA monooxygenase (3HPAOX), EC 1.14.13.3, 1.14.14.9
   NADH + H+ + O2 + 3 Hydroxyphenylacetic acid -> 3-4-Dihydroxyphenylacetate + NAD+ + H2O  (cytosol)
   Genes: SF4373 and SF4375

4. Phenylacetic acid transport via outer membrane porin (PACt1)
   Phenylacetic acid [extracellular] <-> Phenylacetic acid [periplasm]
   Genes: SF0289 or SF0926 or ompN or SF2299

Genes: SF4384, SF4378, SF0289, SF0926, ompN, SF2299, SF4373, SF4375